A KEGG organism pathway
Organism: Candidatus Caldatribacterium sp. SIUC1
Derived from the reference map by orthology, which does not show that the pathway is active here.
Only part of this genome's gene assignments is listed here.

[Reactions]
  L-Methionine <=> S-Adenosyl-L-methionine. Orthophosphate + Diphosphate + S-Adenosyl-L-methionine <=> ATP + L-Methionine + H2O (R00177, EC 2.5.1.6). Catalysed by S-adenosylmethionine synthetase: metK (ACP6EK_08640).
  Xanthosine 5'-phosphate <=> Xanthine. Xanthosine 5'-phosphate + Diphosphate <=> Xanthine + 5-Phospho-alpha-D-ribose 1-diphosphate (R02142, EC 2.4.2.8). Catalysed by hypoxanthine phosphoribosyltransferase: hpt (ACP6EK_04910).
  2-(Formamido)-N1-(5'-phosphoribosyl)acetamidine <=> Aminoimidazole ribotide. ATP + 2-(Formamido)-N1-(5'-phosphoribosyl)acetamidine <=> ADP + Orthophosphate + Aminoimidazole ribotide (R04208, EC 6.3.3.1). Catalysed by phosphoribosylformylglycinamidine cyclo-ligase: purM (ACP6EK_01030).

The pathway described above: Biosynthesis of secondary metabolites - Candidatus Caldatribacterium sp. SIUC1
KEGG pathway calu01110
Class: Pathway map
